Ochrobactrum_SEED_model (davidarturolr/BCOM4102): beta-Alanine metabolism
Organism: an organism or community that the file does not name
8 reactions and 11 genes.
The model file names no subsystems; reactions are grouped by the subsystem or pathway that their identifiers have in BiGG, VMH, KEGG or MetaCyc, so a group may be only a fragment of its pathway.

1. 3 Oxopropanoate NAD plus oxidoreductase decarboxylating CoA acetylating, EC 1.2.1.18, 1.2.1.27
   NAD + CoA + 3-Oxopropanoate <=> NADH + CO2 + Acetyl-CoA  (cytosol_0)
   Genes: fig|6666666.757262.peg.2431

2. N-Acetyl-beta-alanine amidohydrolase, EC 3.5.1.21
   H2O + N-Acetyl-beta-alanine <=> Acetate + beta-Alanine  (cytosol_0)
   Genes: fig|6666666.757262.peg.2061

3. L-Alanine:3-oxopropanoate aminotransferase, EC 2.6.1.18
   L-Alanine + 3-Oxopropanoate <=> Pyruvate + beta-Alanine  (cytosol_0)
   Genes: fig|6666666.757262.peg.2072

4. 3 aminopropanal NAD plus oxidoreductase, EC 1.2.1.-, 1.2.1.19, 1.2.1.3
   NADH + 2 H+ + beta-Alanine <=> H2O + NAD + 3-Aminopropanal  (cytosol_0)
   Genes: fig|6666666.757262.peg.2213 or fig|6666666.757262.peg.529 or fig|6666666.757262.peg.568 or fig|6666666.757262.peg.2186

5. Pantoate beta alanine ligase AMP forming, EC 6.3.2.1
   ATP + beta-Alanine + Pantoate => PPi + AMP + 2 H+ + PAN  (cytosol_0)
   Genes: fig|6666666.757262.peg.665

6. rxn02261, EC 3.1.2.4
   CoA + 2 H+ + Hydracrylic acid <=> H2O + 3-Hydroxypropanoyl-CoA  (cytosol_0)
   Genes: fig|6666666.757262.peg.1091

7. 3-Hydroxypropionyl-CoA hydro-lyase, EC 4.2.1.116, 4.2.1.17
   3-Hydroxypropanoyl-CoA <=> H2O + Acrylyl-CoA  (cytosol_0)
   Genes: fig|6666666.757262.peg.760

8. beta alanyl CoA ammonia lyase acryloyl CoA forming, EC 4.3.1.6
   beta-Alanyl-CoA <=> NH3 + Acrylyl-CoA  (cytosol_0)
   Genes: fig|6666666.757262.peg.55

Genes: fig|6666666.757262.peg.2431, fig|6666666.757262.peg.2061, fig|6666666.757262.peg.1091, fig|6666666.757262.peg.2072, fig|6666666.757262.peg.760, fig|6666666.757262.peg.55, fig|6666666.757262.peg.2213, fig|6666666.757262.peg.529, fig|6666666.757262.peg.568, fig|6666666.757262.peg.2186, fig|6666666.757262.peg.665